One subsystem of AGORA2 Streptococcus agalactiae GB00865, a genome-scale metabolic model of Streptococcus agalactiae GB00865, version 2.01: 23 reactions and 27 genes.

reaction | equation | compartment | EC | gene rule | PMID
cystathionine b-lyase | L-cystathionine + Water => L-homocysteine + Ammonium + Pyruvate | cytosol | 4.4.1.8 | WP_000568323.1 or SAG0341_RS122475 | -
Adenosylhomocysteinase | S-Adenosyl-L-homocysteine + Water <=> Adenosine + L-homocysteine | cytosol | 3.3.1.1 | SAG0341_RS116165 or WP_000158740.1 or WP_000128173.1 | -
O-Acetyl-L-homoserine acetate-lyase | O-Acetyl-L-homoserine + Reduced thioredoxin + thiosulfate(2-) <=> Acetate + proton + L-homocysteine + Sulfite + Oxidized thioredoxin | cytosol | 2.5.1.49 | - | -
cysteine synthase (Thiosulfate) | O-Acetyl-L-serine + Reduced thioredoxin + thiosulfate(2-) <=> Acetate + L-cysteine + proton + Sulfite + Oxidized thioredoxin | cytosol | 2.5.1.47 | SAG0341_RS114965 | -
Cysteine Desulfhydrase | L-cysteine + Water => Hydrogen sulfide + Ammonium + Pyruvate | cytosol | 4.4.1.1 | SAG0341_RS122475 or WP_000568323.1 | -
cysteine synthase | O-Acetyl-L-serine + Hydrogen sulfide => Acetate + L-cysteine + proton | cytosol | 2.5.1.47 | SAG0341_RS114965 | -
3-sulfolactate bisulfite-lyase | 3-Sulfolactate <=> proton + Pyruvate + Sulfite | cytosol | - | gloA [WP_001116199.1] or SAG0341_RS121005 | -
3-Mercaptopyruvate:Cyanide Sulfurtransferase | 3-mercaptopyruvate + Sulfite => Pyruvate + thiosulfate(2-) | cytosol | 2.8.1.2 | SAG0341_RS118560 or WP_000009961.1 | -
L-methionine-S-oxide reductase, reversible | L-Methionine Sulfoxide + Reduced thioredoxin <=> Water + L-methionine + Oxidized thioredoxin | cytosol | 1.8.4.13, 1.8.4.14 | SAG0341_RS120880 | -
Methionine Adenosyltransferase | ATP + Water + L-methionine => S-Adenosyl-L-methionine + hydrogenphosphate + Diphosphate | cytosol | 2.5.1.6 | SAG0341_RS112690 | -
Methyltransferase | 5 Methyltetrahydropteroyltri L glutamate + S-Adenosyl-L-homocysteine + proton <=> S-Adenosyl-L-methionine + Tetrahydropteroyltri L glutamate | cytosol | 2.1.1.- | WP_000241563.1 or SAG0341_RS115940 | -
S-adenosyl-L-methionine:S-adenosyl-L-methionine 3-amino-3-carboxypropyltransferase | 3 S-Adenosyl-L-methionine <=> 3 5-Methylthioadenosine + 4 proton + Nicotianamine | cytosol | - | SAG0341_RS114965 | -
homocysteine S-methyltransferase | S-Adenosyl-L-methionine + L-homocysteine => S-Adenosyl-L-homocysteine + proton + L-methionine | cytosol | 2.1.1.10 | WP_000532340.1 or SAG0341_RS121830 | -
S-adenosylhomocysteine nucleosidase reversible | S-Adenosyl-L-homocysteine + Water <=> Adenine + S-Ribosyl-L-homocysteine | cytosol | 3.2.2.9 | SAG0341_RS113995 and SAG0341_RS113995 | -
S-ribosylhomocysteine cleavage enzyme | S-Ribosyl-L-homocysteine => 4,5-dihydroxy-2,3-pentanedione + L-homocysteine | cytosol | 4.4.1.21 | SAG0341_RS114830 or WP_000159885.1 | -
Homocysteine Methyltransferase | L-homocysteine + S-Methyl-L-methionine => proton + 2 L-methionine | cytosol | 2.1.1.10 | SAG0341_RS121830 or WP_000532340.1 | -
5-MethyltetrahydrofolateL-homocysteine S-methyltransferase | 5-Methyltetrahydrofolate + L-homocysteine <=> proton + L-methionine + 5,6,7,8-Tetrahydrofolate | cytosol | 2.1.1.13 | - | -
5 methyltetrahydropteroyltriglutamate homocysteine S methyltransferase | 5 Methyltetrahydropteroyltri L glutamate + L-homocysteine => L-methionine + Tetrahydropteroyltri L glutamate | cytosol | 2.1.1.14 | SAG0341_RS115940 or WP_000241563.1 | -
homoserine O-trans-acetylase | Acetyl-CoA + L-homoserine <=> O-Acetyl-L-homoserine + Coenzyme A | cytosol | 2.3.1.31 | - | -
3-Mercaptolactate:NAD+ Oxidoreductase | 3-Mercaptolactate + Nicotinamide adenine dinucleotide <=> proton + 3-mercaptopyruvate + Nicotinamide adenine dinucleotide - reduced | cytosol | 1.1.1.27 | SAG0341_RS116995 or SAG0341_RS111945 or QOR44_RS04470 [WP_000127487.1] or WP_000197060.1 | -
3-Mercaptopyruvate Sulfurtransferase | hydrogen cyanide + 3-mercaptopyruvate => proton + Pyruvate + thiocyanate | cytosol | 2.8.1.2 | SAG0341_RS118560 or WP_000009961.1 | -
Serine acetyltransferase (EC 2.3.1.30) | Acetyl-CoA + L-serine => O-Acetyl-L-serine + Coenzyme A | cytosol | 2.3.1.30 | cysE [WP_000539954.1] or SAG0341_RS116685 | -
L-Serine Ammonia-Lyase Ec:4.3.1.17 | L-serine => Ammonium + Pyruvate | cytosol | 4.3.1.17 | SAG0341_RS117270 and SAG0341_RS117275 | -

Genes: WP_000241563.1, SAG0341_RS115940, SAG0341_RS116165, WP_000158740.1, WP_000128173.1, SAG0341_RS113995, SAG0341_RS114965, SAG0341_RS122475, WP_000568323.1, WP_000532340.1, SAG0341_RS121830, SAG0341_RS118560, WP_000009961.1, SAG0341_RS116995, SAG0341_RS111945, QOR44_RS04470, WP_000197060.1, SAG0341_RS112690, SAG0341_RS120880, SAG0341_RS114830, WP_000159885.1, cysE, SAG0341_RS116685, gloA, SAG0341_RS121005, SAG0341_RS117270, SAG0341_RS117275

Subsystem: Methionine and cysteine metabolism